Reactions with no subsystem in Saccharomyces cerevisiae S288C (part 62 of 120)
Subsystem of modelSCE_hLF (edkerk/pcSecYeastSpecies), a genome-scale metabolic model of Saccharomyces cerevisiae S288C. It holds 21266 reactions and 874 genes.

13354. r_0514_complex_formation
   YMR217W_folding => r_0514_complex  (cytoplasm)

13355. r_0526_complex_formation
   2 YDL238C_folding => r_0526_complex  (cytoplasm)

13356. r_0527_complex_formation
   2 YDR399W_folding => r_0527_complex  (cytoplasm)

13357. r_0533_1_complex_formation
   YLR446W_folding => r_0533_1_complex  (cytoplasm)

13358. r_0533_2_complex_formation
   YFR053C_folding => r_0533_2_complex  (cytoplasm)

13359. r_0534_1_complex_formation
   YLR446W_folding => r_0534_1_complex  (cytoplasm)

13360. r_0534_2_complex_formation
   4 YCL040W_folding => r_0534_2_complex  (cytoplasm)

13361. r_0534_3_complex_formation
   YFR053C_folding => r_0534_3_complex  (cytoplasm)

13362. r_0535_1_complex_formation
   YLR446W_folding => r_0535_1_complex  (cytoplasm)

13363. r_0535_2_complex_formation
   YFR053C_folding => r_0535_2_complex  (cytoplasm)

13364. r_0536_complex_formation
   YCL030C_folding => r_0536_complex  (cytoplasm)

13365. r_0537_complex_formation
   YFR025C_folding => r_0537_complex  (cytoplasm)

13366. r_0538_complex_formation
   YIL116W_folding => r_0538_complex  (cytoplasm)

13367. r_0539_complex_formation
   YPR033C_folding => r_0539_complex  (cytoplasm)

13368. r_0540_complex_formation
   YPR033C_folding => r_0540_complex  (cytoplasm)

13369. r_0543_2_complex_formation
   YDL182W_folding => r_0543_2_complex  (cytoplasm)

13370. r_0544_1_complex_formation
   YLL062C_folding => r_0544_1_complex  (cytoplasm)

13371. r_0544_2_complex_formation
   YPL273W_folding => r_0544_2_complex  (cytoplasm)

13372. r_0548_complex_formation
   YHR025W_folding => r_0548_complex  (cytoplasm)

13373. r_0549_complex_formation
   YNL277W_folding => r_0549_complex  (cytoplasm)

13374. r_0553_complex_formation
   YDR272W_folding => r_0553_complex  (cytoplasm)

13375. r_0556_complex_formation
   YPL214C_folding => r_0556_complex  (cytoplasm)

13376. r_0561_1_complex_formation
   2 YOL055C_folding => r_0561_1_complex  (cytoplasm)

13377. r_0561_2_complex_formation
   YPL258C_folding => r_0561_2_complex  (cytoplasm)

13378. r_0562_complex_formation
   2 YDR399W_folding => r_0562_complex  (cytoplasm)

13379. r_0563_complex_formation
   YBR248C_folding => r_0563_complex  (cytoplasm)

13380. r_0564_complex_formation
   24 YOR202W_folding => r_0564_complex  (cytoplasm)

13381. r_0565_1_complex_formation
   YHR216W_folding => r_0565_1_complex  (cytoplasm)

13382. r_0565_2_complex_formation
   YLR432W_folding => r_0565_2_complex  (cytoplasm)

13383. r_0565_3_complex_formation
   YML056C_folding => r_0565_3_complex  (cytoplasm)

13384. r_0566_complex_formation
   YKL211C_folding => r_0566_complex  (cytoplasm)

13385. r_0567_1_complex_formation
   YGR087C_folding => r_0567_1_complex  (cytoplasm)

13386. r_0567_2_complex_formation
   2 YLR044C_folding => r_0567_2_complex  (cytoplasm)

13387. r_0567_3_complex_formation
   YLR134W_folding => r_0567_3_complex  (cytoplasm)

13388. r_0570_1_fwd_complex_formation
   YLR028C_folding => r_0570_1_fwd_complex  (cytoplasm)

13389. r_0570_1_rvs_complex_formation
   YLR028C_folding => r_0570_1_rvs_complex  (cytoplasm)

13390. r_0570_2_fwd_complex_formation
   YMR120C_folding => r_0570_2_fwd_complex  (cytoplasm)

13391. r_0570_2_rvs_complex_formation
   YMR120C_folding => r_0570_2_rvs_complex  (cytoplasm)

13392. r_0656_complex_formation
   2 YOR126C_folding => r_0656_complex  (cytoplasm)

13393. r_0657_complex_formation
   2 YOR126C_folding => r_0657_complex  (cytoplasm)

13394. r_0659_fwd_complex_formation
   YLR174W_folding => r_0659_fwd_complex  (cytoplasm)

13395. r_0659_rvs_complex_formation
   YLR174W_folding => r_0659_rvs_complex  (cytoplasm)

13396. r_0661_complex_formation
   YNL009W_folding => r_0661_complex  (cytoplasm)

13397. r_0662_complex_formation
   YER065C_folding => r_0662_complex  (cytoplasm)

13398. r_0663_fwd_complex_formation
   YJR148W_folding => r_0663_fwd_complex  (cytoplasm)

13399. r_0663_rvs_complex_formation
   YJR148W_folding => r_0663_rvs_complex  (cytoplasm)

13400. r_0667_fwd_complex_formation
   YPL117C_folding => r_0667_fwd_complex  (cytoplasm)

13401. r_0667_rvs_complex_formation
   YPL117C_folding => r_0667_rvs_complex  (cytoplasm)

13402. r_0670_complex_formation
   YLR231C_folding => r_0670_complex  (cytoplasm)

13403. r_0675_complex_formation
   YEL046C_folding => r_0675_complex  (cytoplasm)

13404. r_0678_complex_formation
   YBR115C_folding + YGL154C_folding => r_0678_complex  (cytoplasm)

13405. r_0679_complex_formation
   YDR321W_folding => r_0679_complex  (cytoplasm)

13406. r_0681_complex_formation
   2 YLR027C_folding => r_0681_complex  (cytoplasm)

13407. r_0683_complex_formation
   2 YLR027C_folding => r_0683_complex  (cytoplasm)

13408. r_0687_complex_formation
   YER023W_folding => r_0687_complex  (cytoplasm)

13409. r_0688_1_complex_formation
   YHR104W_folding => r_0688_1_complex  (cytoplasm)

13410. r_0688_2_complex_formation
   2 YOL151W_folding => r_0688_2_complex  (cytoplasm)

13411. r_0691_complex_formation
   YJR159W_folding => r_0691_complex  (cytoplasm)

13412. r_0694_complex_formation
   YJR078W_folding => r_0694_complex  (cytoplasm)

13413. r_0695_complex_formation
   YDR403W_folding => r_0695_complex  (cytoplasm)

13414. r_0696_complex_formation
   2 YOL151W_folding => r_0696_complex  (cytoplasm)

13415. r_0699_fwd_complex_formation
   YJR148W_folding => r_0699_fwd_complex  (cytoplasm)

13416. r_0699_rvs_complex_formation
   YJR148W_folding => r_0699_rvs_complex  (cytoplasm)

13417. r_0701_complex_formation
   YPL160W_folding => r_0701_complex  (cytoplasm)

13418. r_0703_fwd_complex_formation
   YNL045W_folding => r_0703_fwd_complex  (cytoplasm)

13419. r_0703_rvs_complex_formation
   YNL045W_folding => r_0703_rvs_complex  (cytoplasm)

13420. r_0704_fwd_complex_formation
   YNL045W_folding => r_0704_fwd_complex  (cytoplasm)

13421. r_0704_rvs_complex_formation
   YNL045W_folding => r_0704_rvs_complex  (cytoplasm)

13422. r_0705_fwd_complex_formation
   YNL045W_folding => r_0705_fwd_complex  (cytoplasm)

13423. r_0705_rvs_complex_formation
   YNL045W_folding => r_0705_rvs_complex  (cytoplasm)

13424. r_0706_fwd_complex_formation
   YNL045W_folding => r_0706_fwd_complex  (cytoplasm)

13425. r_0706_rvs_complex_formation
   YNL045W_folding => r_0706_rvs_complex  (cytoplasm)

13426. r_0707_fwd_complex_formation
   YNL045W_folding => r_0707_fwd_complex  (cytoplasm)

13427. r_0707_rvs_complex_formation
   YNL045W_folding => r_0707_rvs_complex  (cytoplasm)

13428. r_0708_fwd_complex_formation
   YNL045W_folding => r_0708_fwd_complex  (cytoplasm)

13429. r_0708_rvs_complex_formation
   YNL045W_folding => r_0708_rvs_complex  (cytoplasm)

13430. r_0711_complex_formation
   YDR037W_folding => r_0711_complex  (cytoplasm)

13431. r_0714_fwd_complex_formation
   YOL126C_folding => r_0714_fwd_complex  (cytoplasm)

13432. r_0714_rvs_complex_formation
   YOL126C_folding => r_0714_rvs_complex  (cytoplasm)

13433. r_0716_1_complex_formation
   YIR031C_folding => r_0716_1_complex  (cytoplasm)

13434. r_0716_2_complex_formation
   YNL117W_folding => r_0716_2_complex  (cytoplasm)

13435. r_0717_complex_formation
   YNL117W_folding => r_0717_complex  (cytoplasm)

13436. r_0722_complex_formation
   YDL055C_folding => r_0722_complex  (cytoplasm)

13437. r_0723_fwd_complex_formation
   YER003C_folding => r_0723_fwd_complex  (cytoplasm)

13438. r_0723_rvs_complex_formation
   YER003C_folding => r_0723_rvs_complex  (cytoplasm)

13439. r_0725_fwd_complex_formation
   YGR204W_folding => r_0725_fwd_complex  (cytoplasm)

13440. r_0725_rvs_complex_formation
   YGR204W_folding => r_0725_rvs_complex  (cytoplasm)

13441. r_0726_1_complex_formation
   YDR502C_folding => r_0726_1_complex  (cytoplasm)

13442. r_0726_2_complex_formation
   YLR180W_folding => r_0726_2_complex  (cytoplasm)

13443. r_0729_complex_formation
   2 YGR264C_folding => r_0729_complex  (cytoplasm)

13444. r_0731_complex_formation
   2 YKR080W_folding => r_0731_complex  (cytoplasm)

13445. r_0732_fwd_complex_formation
   YGR204W_folding => r_0732_fwd_complex  (cytoplasm)

13446. r_0732_rvs_complex_formation
   YGR204W_folding => r_0732_rvs_complex  (cytoplasm)

13447. r_0735_complex_formation
   YMR208W_folding => r_0735_complex  (cytoplasm)

13448. r_0736_complex_formation
   YMR208W_folding => r_0736_complex  (cytoplasm)

13449. r_0737_complex_formation
   YMR208W_folding => r_0737_complex  (cytoplasm)

13450. r_0738_complex_formation
   YMR208W_folding => r_0738_complex  (cytoplasm)

13451. r_0739_complex_formation
   2 YNR043W_folding => r_0739_complex  (cytoplasm)

13452. r_0757_1_complex_formation
   YDR287W_folding => r_0757_1_complex  (cytoplasm)

13453. r_0757_2_complex_formation
   YHR046C_folding => r_0757_2_complex  (cytoplasm)

13454. r_0758_complex_formation
   4 YJL153C_folding => r_0758_complex  (cytoplasm)

13455. r_0762_complex_formation
   2 YDR428C_folding => r_0762_complex  (cytoplasm)

13456. r_0763_complex_formation
   YDR403W_folding + YDR402C_folding => r_0763_complex  (cytoplasm)

13457. r_0764_complex_formation
   YGL067W_folding => r_0764_complex  (cytoplasm)

13458. r_0765_1_complex_formation
   YEL041W_folding => r_0765_1_complex  (cytoplasm)

13459. r_0765_2_complex_formation
   YJR049C_folding => r_0765_2_complex  (cytoplasm)

13460. r_0766_1_complex_formation
   YEL041W_folding => r_0766_1_complex  (cytoplasm)

13461. r_0766_2_complex_formation
   YJR049C_folding => r_0766_2_complex  (cytoplasm)

13462. r_0767_4_complex_formation
   YOR025W_folding => r_0767_4_complex  (cytoplasm)

13463. r_0771_1_complex_formation
   YEL041W_folding => r_0771_1_complex  (cytoplasm)

13464. r_0771_2_complex_formation
   YJR049C_folding => r_0771_2_complex  (cytoplasm)

13465. r_0772_1_complex_formation
   YEL041W_folding => r_0772_1_complex  (cytoplasm)

13466. r_0772_2_complex_formation
   YJR049C_folding => r_0772_2_complex  (cytoplasm)

13467. r_0774_complex_formation
   YOR209C_folding => r_0774_complex  (cytoplasm)

13468. r_0775_complex_formation
   YOR209C_folding => r_0775_complex  (cytoplasm)

13469. r_0781_complex_formation
   YGL037C_folding => r_0781_complex  (cytoplasm)

13470. r_0782_complex_formation
   YLR285W_folding => r_0782_complex  (cytoplasm)

13471. r_0786_complex_formation
   6 YFR047C_folding => r_0786_complex  (cytoplasm)

13472. r_0787_complex_formation
   6 YFR047C_folding => r_0787_complex  (cytoplasm)

13473. r_0795_complex_formation
   6 YKL067W_folding => r_0795_complex  (cytoplasm)

13474. r_0796_complex_formation
   6 YKL067W_folding => r_0796_complex  (cytoplasm)

13475. r_0797_complex_formation
   6 YKL067W_folding => r_0797_complex  (cytoplasm)

13476. r_0798_complex_formation
   6 YKL067W_folding => r_0798_complex  (cytoplasm)

13477. r_0799_complex_formation
   6 YKL067W_folding => r_0799_complex  (cytoplasm)

13478. r_0800_complex_formation
   6 YKL067W_folding => r_0800_complex  (cytoplasm)

13479. r_0801_complex_formation
   6 YKL067W_folding => r_0801_complex  (cytoplasm)

13480. r_0802_fwd_complex_formation
   6 YKL067W_folding => r_0802_fwd_complex  (cytoplasm)

13481. r_0802_rvs_complex_formation
   6 YKL067W_folding => r_0802_rvs_complex  (cytoplasm)

13482. r_0803_fwd_complex_formation
   6 YKL067W_folding => r_0803_fwd_complex  (cytoplasm)

13483. r_0803_rvs_complex_formation
   6 YKL067W_folding => r_0803_rvs_complex  (cytoplasm)

13484. r_0811_complex_formation
   6 YKL067W_folding => r_0811_complex  (cytoplasm)

13485. r_0812_complex_formation
   YLR303W_folding => r_0812_complex  (cytoplasm)

13486. r_0813_complex_formation
   YLR303W_folding => r_0813_complex  (cytoplasm)

13487. r_0815_1_fwd_complex_formation
   YLL058W_folding => r_0815_1_fwd_complex  (cytoplasm)

13488. r_0815_1_rvs_complex_formation
   YLL058W_folding => r_0815_1_rvs_complex  (cytoplasm)

13489. r_0816_complex_formation
   YJL088W_folding => r_0816_complex  (cytoplasm)

13490. r_0817_complex_formation
   YKL184W_folding => r_0817_complex  (cytoplasm)

13491. r_0819_complex_formation
   YLR438W_folding => r_0819_complex  (cytoplasm)

13492. r_0820_2_fwd_complex_formation
   2 YMR271C_folding => r_0820_2_fwd_complex  (cytoplasm)

13493. r_0820_2_rvs_complex_formation
   2 YMR271C_folding => r_0820_2_rvs_complex  (cytoplasm)

13494. r_0821_complex_formation
   2 YEL021W_folding => r_0821_complex  (cytoplasm)

13495. r_0841_complex_formation
   YGR277C_folding => r_0841_complex  (cytoplasm)

13496. r_0842_complex_formation
   YDR531W_folding => r_0842_complex  (cytoplasm)

13497. r_0843_complex_formation
   YIL145C_folding => r_0843_complex  (cytoplasm)

13498. r_0851_fwd_complex_formation
   YGL202W_folding => r_0851_fwd_complex  (cytoplasm)

13499. r_0851_rvs_complex_formation
   YGL202W_folding => r_0851_rvs_complex  (cytoplasm)

13500. r_0852_complex_formation
   YFL022C_folding + YLR060W_folding => r_0852_complex  (cytoplasm)

13501. r_0854_complex_formation
   YDR380W_folding => r_0854_complex  (cytoplasm)

13502. r_0855_complex_formation
   YGL234W_folding => r_0855_complex  (cytoplasm)

13503. r_0884_complex_formation
   YKR097W_folding => r_0884_complex  (cytoplasm)

13504. r_0885_complex_formation
   YGR007W_folding => r_0885_complex  (cytoplasm)

13505. r_0886_1_complex_formation
   4 YMR205C_folding => r_0886_1_complex  (cytoplasm)

13506. r_0886_2_complex_formation
   4 YMR205C_folding + 4 YGR240C_folding => r_0886_2_complex  (cytoplasm)

13507. r_0887_1_complex_formation
   4 YMR205C_folding => r_0887_1_complex  (cytoplasm)

13508. r_0887_2_complex_formation
   4 YMR205C_folding + 4 YGR240C_folding => r_0887_2_complex  (cytoplasm)

13509. r_0888_1_fwd_complex_formation
   YMR105C_folding => r_0888_1_fwd_complex  (cytoplasm)

13510. r_0888_1_rvs_complex_formation
   YMR105C_folding => r_0888_1_rvs_complex  (cytoplasm)

13511. r_0888_2_fwd_complex_formation
   YKL127W_folding => r_0888_2_fwd_complex  (cytoplasm)

13512. r_0888_2_rvs_complex_formation
   YKL127W_folding => r_0888_2_rvs_complex  (cytoplasm)

13513. r_0889_1_complex_formation
   2 YGR256W_folding => r_0889_1_complex  (cytoplasm)

13514. r_0889_2_complex_formation
   2 YHR183W_folding => r_0889_2_complex  (cytoplasm)

13515. r_0891_1_complex_formation
   YER081W_folding => r_0891_1_complex  (cytoplasm)

13516. r_0891_2_complex_formation
   YIL074C_folding => r_0891_2_complex  (cytoplasm)

13517. r_0892_fwd_complex_formation
   YCR012W_folding => r_0892_fwd_complex  (cytoplasm)

13518. r_0892_rvs_complex_formation
   YCR012W_folding => r_0892_rvs_complex  (cytoplasm)

13519. r_0893_1_fwd_complex_formation
   YOR283W_folding => r_0893_1_fwd_complex  (cytoplasm)

13520. r_0893_1_rvs_complex_formation
   YOR283W_folding => r_0893_1_rvs_complex  (cytoplasm)

13521. r_0893_2_fwd_complex_formation
   4 YKL152C_folding => r_0893_2_fwd_complex  (cytoplasm)

13522. r_0893_2_rvs_complex_formation
   4 YKL152C_folding => r_0893_2_rvs_complex  (cytoplasm)

13523. r_0902_fwd_complex_formation
   YFL045C_folding => r_0902_fwd_complex  (cytoplasm)

13524. r_0902_rvs_complex_formation
   YFL045C_folding => r_0902_rvs_complex  (cytoplasm)

13525. r_0903_1_complex_formation
   2 YOL055C_folding => r_0903_1_complex  (cytoplasm)

13526. r_0903_2_complex_formation
   YPL258C_folding => r_0903_2_complex  (cytoplasm)

13527. r_0904_complex_formation
   YMR220W_folding => r_0904_complex  (cytoplasm)

13528. r_0905_complex_formation
   2 YIL083C_folding => r_0905_complex  (cytoplasm)

13529. r_0906_3_complex_formation
   YKL088W_folding + YOR054C_folding => r_0906_3_complex  (cytoplasm)

13530. r_0906_4_complex_formation
   YKL088W_folding => r_0906_4_complex  (cytoplasm)

13531. r_0907_1_fwd_complex_formation
   YKL127W_folding => r_0907_1_fwd_complex  (cytoplasm)

13532. r_0907_1_rvs_complex_formation
   YKL127W_folding => r_0907_1_rvs_complex  (cytoplasm)

13533. r_0907_2_fwd_complex_formation
   YMR105C_folding => r_0907_2_fwd_complex  (cytoplasm)

13534. r_0907_2_rvs_complex_formation
   YMR105C_folding => r_0907_2_rvs_complex  (cytoplasm)

13535. r_0907_3_fwd_complex_formation
   YMR278W_folding => r_0907_3_fwd_complex  (cytoplasm)

13536. r_0907_3_rvs_complex_formation
   YMR278W_folding => r_0907_3_rvs_complex  (cytoplasm)

13537. r_0909_complex_formation
   YCL030C_folding => r_0909_complex  (cytoplasm)

13538. r_0910_complex_formation
   YCL030C_folding => r_0910_complex  (cytoplasm)

13539. r_0911_complex_formation
   YOR128C_folding => r_0911_complex  (cytoplasm)

13540. r_0912_1_fwd_complex_formation
   YLR028C_folding => r_0912_1_fwd_complex  (cytoplasm)

13541. r_0912_1_rvs_complex_formation
   YLR028C_folding => r_0912_1_rvs_complex  (cytoplasm)

13542. r_0912_2_fwd_complex_formation
   YMR120C_folding => r_0912_2_fwd_complex  (cytoplasm)

13543. r_0912_2_rvs_complex_formation
   YMR120C_folding => r_0912_2_rvs_complex  (cytoplasm)

13544. r_0913_complex_formation
   YDR007W_folding => r_0913_complex  (cytoplasm)

13545. r_0914_complex_formation
   YGL234W_folding => r_0914_complex  (cytoplasm)

13546. r_0915_complex_formation
   YMR300C_folding => r_0915_complex  (cytoplasm)

13547. r_0916_1_complex_formation
   YKL181W_folding + YER099C_folding => r_0916_1_complex  (cytoplasm)

13548. r_0916_2_complex_formation
   YKL181W_folding + YHL011C_folding => r_0916_2_complex  (cytoplasm)

13549. r_0916_4_complex_formation
   YER099C_folding + YOL061W_folding => r_0916_4_complex  (cytoplasm)

13550. r_0918_complex_formation
   YOR184W_folding => r_0918_complex  (cytoplasm)

13551. r_0920_complex_formation
   YDR402C_folding => r_0920_complex  (cytoplasm)

13552. r_0929_complex_formation
   2 YMR020W_folding => r_0929_complex  (cytoplasm)

13553. r_0936_complex_formation
   2 YMR020W_folding => r_0936_complex  (cytoplasm)

13554. r_0937_complex_formation
   2 YMR020W_folding => r_0937_complex  (cytoplasm)

13555. r_0938_complex_formation
   YNL316C_folding => r_0938_complex  (cytoplasm)

13556. r_0939_complex_formation
   YBR166C_folding => r_0939_complex  (cytoplasm)

13557. r_0941_complex_formation
   YHR020W_folding => r_0941_complex  (cytoplasm)

13558. r_0943_complex_formation
   YLR017W_folding + YDR400W_folding + YLR209C_folding => r_0943_complex  (cytoplasm)

13559. r_0949_fwd_complex_formation
   YLR209C_folding => r_0949_fwd_complex  (cytoplasm)

13560. r_0949_rvs_complex_formation
   YLR209C_folding => r_0949_rvs_complex  (cytoplasm)

13561. r_0950_fwd_complex_formation
   YLR209C_folding => r_0950_fwd_complex  (cytoplasm)

13562. r_0950_rvs_complex_formation
   YLR209C_folding => r_0950_rvs_complex  (cytoplasm)

13563. r_0951_fwd_complex_formation
   YLR209C_folding => r_0951_fwd_complex  (cytoplasm)

13564. r_0951_rvs_complex_formation
   YLR209C_folding => r_0951_rvs_complex  (cytoplasm)

13565. r_0957_complex_formation
   YER023W_folding => r_0957_complex  (cytoplasm)

13566. r_0958_1_complex_formation
   YBR218C_folding => r_0958_1_complex  (cytoplasm)

13567. r_0958_2_complex_formation
   YGL062W_folding => r_0958_2_complex  (cytoplasm)

13568. r_0959_1_complex_formation
   YGR087C_folding => r_0959_1_complex  (cytoplasm)

13569. r_0959_2_complex_formation
   2 YLR044C_folding => r_0959_2_complex  (cytoplasm)

13570. r_0959_3_complex_formation
   YLR134W_folding => r_0959_3_complex  (cytoplasm)

13571. r_0960_1_complex_formation
   YGR087C_folding => r_0960_1_complex  (cytoplasm)

13572. r_0960_2_complex_formation
   2 YLR044C_folding => r_0960_2_complex  (cytoplasm)

13573. r_0960_3_complex_formation
   YLR134W_folding => r_0960_3_complex  (cytoplasm)

13574. r_0962_2_complex_formation
   4 YOR347C_folding => r_0962_2_complex  (cytoplasm)

13575. r_0968_complex_formation
   YBR256C_folding => r_0968_complex  (cytoplasm)

13576. r_0969_complex_formation
   YCR036W_folding => r_0969_complex  (cytoplasm)

13577. r_0984_fwd_complex_formation
   YJL121C_folding => r_0984_fwd_complex  (cytoplasm)

13578. r_0984_rvs_complex_formation
   YJL121C_folding => r_0984_rvs_complex  (cytoplasm)

13579. r_0987_fwd_complex_formation
   4 YJL068C_folding => r_0987_fwd_complex  (cytoplasm)

13580. r_0987_rvs_complex_formation
   4 YJL068C_folding => r_0987_rvs_complex  (cytoplasm)

13581. r_0988_complex_formation
   2 YIR034C_folding => r_0988_complex  (cytoplasm)

13582. r_0989_complex_formation
   2 YNR050C_folding => r_0989_complex  (cytoplasm)

13583. r_0990_fwd_complex_formation
   YKL060C_folding => r_0990_fwd_complex  (cytoplasm)

13584. r_0990_rvs_complex_formation
   YKL060C_folding => r_0990_rvs_complex  (cytoplasm)

13585. r_0992_1_complex_formation
   YDL040C_folding + YHR013C_folding + YGR147C_folding => r_0992_1_complex  (cytoplasm)

13586. r_0992_2_complex_formation
   YDL040C_folding + YGR147C_folding => r_0992_2_complex  (cytoplasm)

13587. r_0995_1_complex_formation
   YDR023W_folding => r_0995_1_complex  (cytoplasm)

13588. r_0996_complex_formation
   YDR127W_folding => r_0996_complex  (cytoplasm)

13589. r_0997_complex_formation
   YDR127W_folding => r_0997_complex  (cytoplasm)

13590. r_0998_complex_formation
   2 YBR213W_folding => r_0998_complex  (cytoplasm)

13591. r_0999_complex_formation
   2 YBR213W_folding => r_0999_complex  (cytoplasm)

13592. r_1000_fwd_complex_formation
   YEL047C_folding => r_1000_fwd_complex  (cytoplasm)

13593. r_1000_rvs_complex_formation
   YEL047C_folding => r_1000_rvs_complex  (cytoplasm)

13594. r_1002_complex_formation
   YLR146C_folding => r_1002_complex  (cytoplasm)

13595. r_1025_complex_formation
   6 YJR010W_folding => r_1025_complex  (cytoplasm)

13596. r_1027_complex_formation
   2 YFR030W_folding + 2 YJR137C_folding => r_1027_complex  (cytoplasm)

13597. r_1029_complex_formation
   YLL057C_folding => r_1029_complex  (cytoplasm)

13598. r_1034_complex_formation
   2 YOR143C_folding => r_1034_complex  (cytoplasm)

13599. r_1035_complex_formation
   2 YOR143C_folding => r_1035_complex  (cytoplasm)

13600. r_1036_complex_formation
   YPL214C_folding => r_1036_complex  (cytoplasm)

13601. r_1040_complex_formation
   YEL046C_folding => r_1040_complex  (cytoplasm)

13602. r_1042_complex_formation
   YIL078W_folding => r_1042_complex  (cytoplasm)

13603. r_1046_complex_formation
   YER175C_folding => r_1046_complex  (cytoplasm)

13604. r_1049_2_fwd_complex_formation
   2 YPR074C_folding => r_1049_2_fwd_complex  (cytoplasm)

13605. r_1049_2_rvs_complex_formation
   2 YPR074C_folding => r_1049_2_rvs_complex  (cytoplasm)

13606. r_1050_2_fwd_complex_formation
   2 YPR074C_folding => r_1050_2_fwd_complex  (cytoplasm)

13607. r_1050_2_rvs_complex_formation
   2 YPR074C_folding => r_1050_2_rvs_complex  (cytoplasm)

13608. r_1051_1_complex_formation
   YBR126C_folding + YDR074W_folding + YML100W_folding => r_1051_1_complex  (cytoplasm)

13609. r_1051_2_complex_formation
   YBR126C_folding + YDR074W_folding + YMR261C_folding => r_1051_2_complex  (cytoplasm)

13610. r_1054_fwd_complex_formation
   2 YDR050C_folding => r_1054_fwd_complex  (cytoplasm)

13611. r_1054_rvs_complex_formation
   2 YDR050C_folding => r_1054_rvs_complex  (cytoplasm)

13612. r_1056_complex_formation
   YGL202W_folding => r_1056_complex  (cytoplasm)

13613. r_1057_complex_formation
   2 YOL097C_folding => r_1057_complex  (cytoplasm)

13614. r_1063_fwd_complex_formation
   YGL202W_folding => r_1063_fwd_complex  (cytoplasm)

13615. r_1063_rvs_complex_formation
   YGL202W_folding => r_1063_rvs_complex  (cytoplasm)

13616. r_1065_complex_formation
   2 YLR027C_folding => r_1065_complex  (cytoplasm)

13617. r_1066_complex_formation
   2 YGR185C_folding => r_1066_complex  (cytoplasm)

13618. r_1068_complex_formation
   2 YLR189C_folding => r_1068_complex  (cytoplasm)

13619. r_1069_fwd_complex_formation
   YDL103C_folding => r_1069_fwd_complex  (cytoplasm)

13620. r_1069_rvs_complex_formation
   YDL103C_folding => r_1069_rvs_complex  (cytoplasm)

13621. r_1072_complex_formation
   YKL024C_folding => r_1072_complex  (cytoplasm)

13622. r_1073_complex_formation
   YKL024C_folding => r_1073_complex  (cytoplasm)

13623. r_1074_complex_formation
   YHR128W_folding => r_1074_complex  (cytoplasm)

13624. r_1075_complex_formation
   YBR208C_folding => r_1075_complex  (cytoplasm)

13625. r_1076_complex_formation
   YIR032C_folding => r_1076_complex  (cytoplasm)

13626. r_1077_1_complex_formation
   YDR020C_folding => r_1077_1_complex  (cytoplasm)

13627. r_1077_2_complex_formation
   YNR012W_folding => r_1077_2_complex  (cytoplasm)

13628. r_1078_1_complex_formation
   YDR020C_folding => r_1078_1_complex  (cytoplasm)

13629. r_1078_2_complex_formation
   YNR012W_folding => r_1078_2_complex  (cytoplasm)

13630. r_1079_complex_formation
   YKL024C_folding => r_1079_complex  (cytoplasm)

13631. r_1080_complex_formation
   YKL024C_folding => r_1080_complex  (cytoplasm)

13632. r_1081_complex_formation
   YDR047W_folding => r_1081_complex  (cytoplasm)

13633. r_1082_complex_formation
   YKR069W_folding => r_1082_complex  (cytoplasm)

13634. r_1083_complex_formation
   YOR278W_folding => r_1083_complex  (cytoplasm)

13635. r_1084_1_fwd_complex_formation
   8 YHL012W_folding => r_1084_1_fwd_complex  (cytoplasm)

13636. r_1084_1_rvs_complex_formation
   8 YHL012W_folding => r_1084_1_rvs_complex  (cytoplasm)

13637. r_1084_2_fwd_complex_formation
   8 YKL035W_folding => r_1084_2_fwd_complex  (cytoplasm)

13638. r_1084_2_rvs_complex_formation
   8 YKL035W_folding => r_1084_2_rvs_complex  (cytoplasm)

13639. r_1085_complex_formation
   3 YBR127C_folding [vacuole] + 3 YDL185W_folding [cytoplasm] + 10 YEL027W_folding [vacuolar membrane] + 2 YEL051W_folding [vacuole] + 2 YGR020C_folding [vacuole] + YHR026W_folding [cytoplasm] + 3 YHR039C_A_folding [vacuole] + YKL080W_folding [vacuolar membrane] + YLR447C_folding [vacuolar membrane] + YMR054W_folding [endoplasmic reticulum membrane] + 3 YOR332W_folding [vacuolar membrane] + YPL234C_folding [cell envelope] + YPR036W_folding [vacuolar membrane] => r_1085_complex [cytoplasm]

13640. r_1086_complex_formation
   3 YBR127C_folding [vacuole] + 3 YDL185W_folding [cytoplasm] + 10 YEL027W_folding [vacuolar membrane] + 2 YEL051W_folding [vacuole] + 2 YGR020C_folding [vacuole] + YHR026W_folding [cytoplasm] + 3 YHR039C_A_folding [vacuole] + YKL080W_folding [vacuolar membrane] + YLR447C_folding [vacuolar membrane] + 3 YOR332W_folding [vacuolar membrane] + YPL234C_folding [cell envelope] + YPR036W_folding [vacuolar membrane] + YOR270C_folding [vacuolar membrane] => r_1086_complex [cytoplasm]

13641. r_1087_fwd_complex_formation
   YJR148W_folding => r_1087_fwd_complex  (cytoplasm)

13642. r_1087_rvs_complex_formation
   YJR148W_folding => r_1087_rvs_complex  (cytoplasm)

13643. r_1089_complex_formation
   YGR094W_folding => r_1089_complex  (cytoplasm)

13644. r_1090_complex_formation
   YGR094W_folding => r_1090_complex  (cytoplasm)

13645. r_1091_complex_formation
   YJR133W_folding => r_1091_complex  (cytoplasm)

13646. r_1092_complex_formation
   YLR070C_folding => r_1092_complex  (cytoplasm)

13647. r_1093_complex_formation
   YHR104W_folding => r_1093_complex  (cytoplasm)

13648. r_1094_complex_formation
   YGR194C_folding => r_1094_complex  (cytoplasm)

13649. r_1111_complex_formation
   YPR128C_folding => r_1111_complex  (cytoplasm)

13650. r_1116_complex_formation
   YPR128C_folding => r_1116_complex  (cytoplasm)

13651. r_1603_complex_formation
   2 YFL058W_folding => r_1603_complex  (cytoplasm)

13652. r_1667_fwd_complex_formation
   2 YNL036W_folding => r_1667_fwd_complex  (cytoplasm)

13653. r_1667_rvs_complex_formation
   2 YNL036W_folding => r_1667_rvs_complex  (cytoplasm)

13654. r_1729_fwd_complex_formation
   YDL166C_folding => r_1729_fwd_complex  (cytoplasm)

13655. r_1729_rvs_complex_formation
   YDL166C_folding => r_1729_rvs_complex  (cytoplasm)

13656. r_1739_complex_formation
   YDR071C_folding => r_1739_complex  (cytoplasm)

13657. r_1790_complex_formation
   YDL045C_folding => r_1790_complex  (cytoplasm)

13658. r_1838_2_complex_formation
   YDL182W_folding => r_1838_2_complex  (cytoplasm)

13659. r_2025_complex_formation
   YNR027W_folding => r_2025_complex  (cytoplasm)

13660. r_2029_complex_formation
   YEL029C_folding => r_2029_complex  (cytoplasm)

13661. r_2112_fwd_complex_formation
   2 YJL060W_folding => r_2112_fwd_complex  (cytoplasm)

13662. r_2112_rvs_complex_formation
   2 YJL060W_folding => r_2112_rvs_complex  (cytoplasm)

13663. r_2115_2_complex_formation
   4 YOL086C_folding => r_2115_2_complex  (cytoplasm)

13664. r_2116_2_complex_formation
   YMR170C_folding => r_2116_2_complex  (cytoplasm)

13665. r_2117_fwd_complex_formation
   YHR137W_folding => r_2117_fwd_complex  (cytoplasm)

13666. r_2117_rvs_complex_formation
   YHR137W_folding => r_2117_rvs_complex  (cytoplasm)

13667. r_2118_complex_formation
   YHR137W_folding => r_2118_complex  (cytoplasm)

13668. r_2119_fwd_complex_formation
   YHR137W_folding => r_2119_fwd_complex  (cytoplasm)

13669. r_2119_rvs_complex_formation
   YHR137W_folding => r_2119_rvs_complex  (cytoplasm)

13670. r_2140_complex_formation
   6 YKL182W_folding + 6 YPL231W_folding => r_2140_complex  (cytoplasm)

13671. r_2141_complex_formation
   6 YKL182W_folding + 6 YPL231W_folding => r_2141_complex  (cytoplasm)

13672. r_2194_fwd_complex_formation
   YOR317W_folding => r_2194_fwd_complex  (cytoplasm)

13673. r_2194_rvs_complex_formation
   YOR317W_folding => r_2194_rvs_complex  (cytoplasm)

13674. r_2195_1_fwd_complex_formation
   YMR246W_folding => r_2195_1_fwd_complex  (cytoplasm)

13675. r_2195_1_rvs_complex_formation
   YMR246W_folding => r_2195_1_rvs_complex  (cytoplasm)

13676. r_2195_2_fwd_complex_formation
   YOR317W_folding => r_2195_2_fwd_complex  (cytoplasm)

13677. r_2195_2_rvs_complex_formation
   YOR317W_folding => r_2195_2_rvs_complex  (cytoplasm)

13678. r_2196_1_fwd_complex_formation
   YMR246W_folding => r_2196_1_fwd_complex  (cytoplasm)

13679. r_2196_1_rvs_complex_formation
   YMR246W_folding => r_2196_1_rvs_complex  (cytoplasm)

13680. r_2196_2_fwd_complex_formation
   YOR317W_folding => r_2196_2_fwd_complex  (cytoplasm)

13681. r_2196_2_rvs_complex_formation
   YOR317W_folding => r_2196_2_rvs_complex  (cytoplasm)

13682. r_2197_1_fwd_complex_formation
   YMR246W_folding => r_2197_1_fwd_complex  (cytoplasm)

13683. r_2197_1_rvs_complex_formation
   YMR246W_folding => r_2197_1_rvs_complex  (cytoplasm)

13684. r_2197_2_fwd_complex_formation
   YOR317W_folding => r_2197_2_fwd_complex  (cytoplasm)

13685. r_2197_2_rvs_complex_formation
   YOR317W_folding => r_2197_2_rvs_complex  (cytoplasm)

13686. r_2198_1_fwd_complex_formation
   YMR246W_folding => r_2198_1_fwd_complex  (cytoplasm)

13687. r_2198_1_rvs_complex_formation
   YMR246W_folding => r_2198_1_rvs_complex  (cytoplasm)

13688. r_2198_2_fwd_complex_formation
   YOR317W_folding => r_2198_2_fwd_complex  (cytoplasm)

13689. r_2198_2_rvs_complex_formation
   YOR317W_folding => r_2198_2_rvs_complex  (cytoplasm)

13690. r_2199_1_fwd_complex_formation
   YMR246W_folding => r_2199_1_fwd_complex  (cytoplasm)

13691. r_2199_1_rvs_complex_formation
   YMR246W_folding => r_2199_1_rvs_complex  (cytoplasm)

13692. r_2199_2_fwd_complex_formation
   YOR317W_folding => r_2199_2_fwd_complex  (cytoplasm)

13693. r_2199_2_rvs_complex_formation
   YOR317W_folding => r_2199_2_rvs_complex  (cytoplasm)

13694. r_2200_fwd_complex_formation
   YOR317W_folding => r_2200_fwd_complex  (cytoplasm)

13695. r_2200_rvs_complex_formation
   YOR317W_folding => r_2200_rvs_complex  (cytoplasm)

13696. r_2201_1_fwd_complex_formation
   YMR246W_folding => r_2201_1_fwd_complex  (cytoplasm)

13697. r_2201_1_rvs_complex_formation
   YMR246W_folding => r_2201_1_rvs_complex  (cytoplasm)

13698. r_2201_2_fwd_complex_formation
   YOR317W_folding => r_2201_2_fwd_complex  (cytoplasm)

13699. r_2201_2_rvs_complex_formation
   YOR317W_folding => r_2201_2_rvs_complex  (cytoplasm)

13700. r_2202_1_fwd_complex_formation
   YMR246W_folding => r_2202_1_fwd_complex  (cytoplasm)

13701. r_2202_1_rvs_complex_formation
   YMR246W_folding => r_2202_1_rvs_complex  (cytoplasm)

13702. r_2202_2_fwd_complex_formation
   YOR317W_folding => r_2202_2_fwd_complex  (cytoplasm)

13703. r_2202_2_rvs_complex_formation
   YOR317W_folding => r_2202_2_rvs_complex  (cytoplasm)

13704. r_2203_1_fwd_complex_formation
   YMR246W_folding => r_2203_1_fwd_complex  (cytoplasm)

13705. r_2203_1_rvs_complex_formation
   YMR246W_folding => r_2203_1_rvs_complex  (cytoplasm)

13706. r_2203_2_fwd_complex_formation
   YOR317W_folding => r_2203_2_fwd_complex  (cytoplasm)

13707. r_2203_2_rvs_complex_formation
   YOR317W_folding => r_2203_2_rvs_complex  (cytoplasm)

13708. r_2204_1_fwd_complex_formation
   YMR246W_folding => r_2204_1_fwd_complex  (cytoplasm)

13709. r_2204_1_rvs_complex_formation
   YMR246W_folding => r_2204_1_rvs_complex  (cytoplasm)

13710. r_2204_2_fwd_complex_formation
   YOR317W_folding => r_2204_2_fwd_complex  (cytoplasm)

13711. r_2204_2_rvs_complex_formation
   YOR317W_folding => r_2204_2_rvs_complex  (cytoplasm)

13712. r_2205_1_fwd_complex_formation
   YMR246W_folding => r_2205_1_fwd_complex  (cytoplasm)

13713. r_2205_1_rvs_complex_formation
   YMR246W_folding => r_2205_1_rvs_complex  (cytoplasm)

13714. r_2205_2_fwd_complex_formation
   YOR317W_folding => r_2205_2_fwd_complex  (cytoplasm)

13715. r_2205_2_rvs_complex_formation
   YOR317W_folding => r_2205_2_rvs_complex  (cytoplasm)

13716. r_2206_fwd_complex_formation
   YER015W_folding => r_2206_fwd_complex  (cytoplasm)

13717. r_2206_rvs_complex_formation
   YER015W_folding => r_2206_rvs_complex  (cytoplasm)

13718. r_2207_fwd_complex_formation
   YER015W_folding => r_2207_fwd_complex  (cytoplasm)

13719. r_2207_rvs_complex_formation
   YER015W_folding => r_2207_rvs_complex  (cytoplasm)

13720. r_2208_fwd_complex_formation
   YER015W_folding => r_2208_fwd_complex  (cytoplasm)

13721. r_2208_rvs_complex_formation
   YER015W_folding => r_2208_rvs_complex  (cytoplasm)

13722. r_2301_complex_formation
   6 YOR180C_folding => r_2301_complex  (cytoplasm)

13723. r_2302_complex_formation
   6 YOR180C_folding => r_2302_complex  (cytoplasm)

13724. r_2305_fwd_complex_formation
   YLR304C_folding => r_2305_fwd_complex  (cytoplasm)

13725. r_2305_rvs_complex_formation
   YLR304C_folding => r_2305_rvs_complex  (cytoplasm)

13726. r_2308_2_complex_formation
   YKR067W_folding => r_2308_2_complex  (cytoplasm)

13727. r_2309_2_complex_formation
   YKR067W_folding => r_2309_2_complex  (cytoplasm)

13728. r_2310_complex_formation
   YKR067W_folding => r_2310_complex  (cytoplasm)

13729. r_2311_complex_formation
   YKR067W_folding => r_2311_complex  (cytoplasm)

13730. r_2312_2_complex_formation
   YKR067W_folding => r_2312_2_complex  (cytoplasm)

13731. r_2313_2_complex_formation
   YKR067W_folding => r_2313_2_complex  (cytoplasm)

13732. r_2314_complex_formation
   YKR067W_folding => r_2314_complex  (cytoplasm)

13733. r_2315_complex_formation
   YKR067W_folding => r_2315_complex  (cytoplasm)

13734. r_2316_complex_formation
   YKR067W_folding => r_2316_complex  (cytoplasm)

13735. r_2317_complex_formation
   YKR067W_folding => r_2317_complex  (cytoplasm)

13736. r_2318_complex_formation
   YKR067W_folding => r_2318_complex  (cytoplasm)

13737. r_2319_complex_formation
   YKR067W_folding => r_2319_complex  (cytoplasm)

13738. r_2320_complex_formation
   YKR067W_folding => r_2320_complex  (cytoplasm)

13739. r_2321_complex_formation
   YKR067W_folding => r_2321_complex  (cytoplasm)

13740. r_2322_complex_formation
   YKR067W_folding => r_2322_complex  (cytoplasm)

13741. r_2323_complex_formation
   YKR067W_folding => r_2323_complex  (cytoplasm)

13742. r_2340_2_complex_formation
   YKR089C_folding => r_2340_2_complex  (cytoplasm)

13743. r_2341_2_complex_formation
   YKR089C_folding => r_2341_2_complex  (cytoplasm)

13744. r_2342_2_complex_formation
   YKR089C_folding => r_2342_2_complex  (cytoplasm)

13745. r_2343_2_complex_formation
   YKR089C_folding => r_2343_2_complex  (cytoplasm)

13746. r_2344_complex_formation
   YMR165C_folding => r_2344_complex  (cytoplasm)

13747. r_2345_complex_formation
   YMR165C_folding => r_2345_complex  (cytoplasm)

13748. r_2346_complex_formation
   YMR165C_folding => r_2346_complex  (cytoplasm)

13749. r_2347_complex_formation
   YMR165C_folding => r_2347_complex  (cytoplasm)

13750. r_2348_complex_formation
   YMR165C_folding => r_2348_complex  (cytoplasm)

13751. r_2349_complex_formation
   YMR165C_folding => r_2349_complex  (cytoplasm)

13752. r_2350_complex_formation
   YMR165C_folding => r_2350_complex  (cytoplasm)

13753. r_2351_complex_formation
   YMR165C_folding => r_2351_complex  (cytoplasm)

13754. r_3112_1_complex_formation
   YNL106C_folding => r_3112_1_complex  (cytoplasm)

13755. r_3112_2_complex_formation
   YOR109W_folding => r_3112_2_complex  (cytoplasm)

13756. r_3113_1_complex_formation
   YNL106C_folding => r_3113_1_complex  (cytoplasm)

13757. r_3113_2_complex_formation
   YOR109W_folding => r_3113_2_complex  (cytoplasm)

13758. r_3114_1_complex_formation
   YNL106C_folding => r_3114_1_complex  (cytoplasm)

13759. r_3114_2_complex_formation
   YOR109W_folding => r_3114_2_complex  (cytoplasm)

13760. r_3115_1_complex_formation
   YNL106C_folding => r_3115_1_complex  (cytoplasm)

13761. r_3115_2_complex_formation
   YOR109W_folding => r_3115_2_complex  (cytoplasm)

13762. r_3116_1_complex_formation
   YNL106C_folding => r_3116_1_complex  (cytoplasm)

13763. r_3116_2_complex_formation
   YOR109W_folding => r_3116_2_complex  (cytoplasm)

13764. r_3117_1_complex_formation
   YNL106C_folding => r_3117_1_complex  (cytoplasm)

13765. r_3117_2_complex_formation
   YOR109W_folding => r_3117_2_complex  (cytoplasm)

13766. r_3118_1_complex_formation
   YNL106C_folding => r_3118_1_complex  (cytoplasm)

13767. r_3118_2_complex_formation
   YOR109W_folding => r_3118_2_complex  (cytoplasm)

13768. r_3119_1_complex_formation
   YNL106C_folding => r_3119_1_complex  (cytoplasm)

13769. r_3119_2_complex_formation
   YOR109W_folding => r_3119_2_complex  (cytoplasm)

13770. r_3120_1_complex_formation
   YJR110W_folding => r_3120_1_complex  (cytoplasm)

13771. r_3120_2_complex_formation
   YNL106C_folding => r_3120_2_complex  (cytoplasm)

13772. r_3120_3_complex_formation
   YOR109W_folding => r_3120_3_complex  (cytoplasm)

13773. r_3121_1_complex_formation
   YJR110W_folding => r_3121_1_complex  (cytoplasm)

13774. r_3121_2_complex_formation
   YNL106C_folding => r_3121_2_complex  (cytoplasm)

13775. r_3121_3_complex_formation
   YOR109W_folding => r_3121_3_complex  (cytoplasm)